One subsystem of Psychrobacter_sp__A1_bc48__testmultiplegenomes_RAST_fbamodel_SEED_model (TheMEMOLab/SalmonMicrobialGenomeAtlas_SMGA), a genome-scale metabolic model of Psychrobacter sp.: 15 reactions and 19 genes.
The model file names no subsystems; reactions are grouped by the subsystem or pathway that their identifiers have in BiGG, VMH, KEGG or MetaCyc, so a group may be only a fragment of its pathway.

- NAD + NADPH -> NADH + NADP in the cytosol_0. NADPH:NAD+ oxidoreductase (B-specific) (EC 1.6.1.1, 1.6.1.2, 1.6.1.3), encoded by Psychrobacter_sp._A1_bc48__testmultiplegenomes.RAST.CDS.908 or Psychrobacter_sp._A1_bc48__testmultiplegenomes.RAST.CDS.1317 or Psychrobacter_sp._A1_bc48__testmultiplegenomes.RAST.CDS.907 or Psychrobacter_sp._A1_bc48__testmultiplegenomes.RAST.CDS.909.
- ATP + NAD <-> NADP + ADP + H+ in the cytosol_0. ATP:NAD+ 2'-phosphotransferase (EC 2.7.1.23), encoded by Psychrobacter_sp._A1_bc48__testmultiplegenomes.RAST.CDS.2383.
- H2O + NAD -> AMP + 2 H+ + Nicotinamide ribonucleotide in the cytosol_0. NAD+ phosphohydrolase (EC 3.6.1.22, 3.6.1.9), encoded by Psychrobacter_sp._A1_bc48__testmultiplegenomes.RAST.CDS.2205.
- H2O + Nicotinamide ribonucleotide -> Phosphate + N-Ribosylnicotinamide in the cytosol_0. Nicotinamide ribonucleotide phosphohydrolase (EC 3.1.3.5), encoded by Psychrobacter_sp._A1_bc48__testmultiplegenomes.RAST.CDS.3053 or Psychrobacter_sp._A1_bc48__testmultiplegenomes.RAST.CDS.2511.
- ATP + N-Ribosylnicotinamide -> ADP + H+ + Nicotinamide ribonucleotide in the cytosol_0. ATP:N-ribosylnicotinamide 5'-phosphotransferase (EC 2.7.1.22), encoded by Psychrobacter_sp._A1_bc48__testmultiplegenomes.RAST.CDS.2808 or Psychrobacter_sp._A1_bc48__testmultiplegenomes.RAST.CDS.1686.
- PPi + Nicotinamide ribonucleotide <-> PRPP + Nicotinamide in the cytosol_0. nicotinamide D ribonucleotide diphosphate phospho alpha D ribosyltransferase (EC 2.4.2.12), encoded by Psychrobacter_sp._A1_bc48__testmultiplegenomes.RAST.CDS.2989.
- H+ + PRPP + Quinolinate -> CO2 + PPi + Nicotinate ribonucleotide in the cytosol_0. Nicotinate nucleotide pyrophosphate phosphoribosyltransferase carboxylating (EC 2.4.2.19), encoded by Psychrobacter_sp._A1_bc48__testmultiplegenomes.RAST.CDS.981.
- H2O + Nicotinate ribonucleotide -> Phosphate + Nicotinate D-ribonucleoside in the cytosol_0. Nicotinate D-ribonucleotide phosphohydrolase (EC 3.1.3.5), encoded by Psychrobacter_sp._A1_bc48__testmultiplegenomes.RAST.CDS.2511 or Psychrobacter_sp._A1_bc48__testmultiplegenomes.RAST.CDS.3053 or Psychrobacter_sp._A1_bc48__testmultiplegenomes.RAST.CDS.460.
- ATP + Nicotinate ribonucleotide <-> PPi + Deamido-NAD in the cytosol_0. ATP:nicotinamide-nucleotide adenylyltransferase (EC 2.7.7.1, 2.7.7.18), encoded by Psychrobacter_sp._A1_bc48__testmultiplegenomes.RAST.CDS.513.
- ATP + NH3 + Deamido-NAD -> NAD + PPi + AMP + 2 H+ in the cytosol_0. deamido NAD plus ammonia ligase AMP forming (EC 6.3.1.5, 6.3.5.1), encoded by Psychrobacter_sp._A1_bc48__testmultiplegenomes.RAST.CDS.609.
- PPi + Nicotinate ribonucleotide <-> PRPP + Niacin in the cytosol_0. Nicotinate D ribonucleotide diphosphate phosphoribosyltransferase (EC 2.4.2.11), encoded by Psychrobacter_sp._A1_bc48__testmultiplegenomes.RAST.CDS.2108.
- H2O + ATP + PRPP + Niacin -> ADP + Phosphate + PPi + H+ + Nicotinate ribonucleotide in the cytosol_0. nicotinic acid mononucleotide pyrophosphorylase (EC 2.4.2.11, 6.3.4.21), encoded by Psychrobacter_sp._A1_bc48__testmultiplegenomes.RAST.CDS.2108.
- ATP + Nicotinamide ribonucleotide -> NAD + PPi in the cytosol_0. ATP:nicotinamide-nucleotide adenylyltransferase (EC 2.7.7.1, 2.7.7.18), encoded by Psychrobacter_sp._A1_bc48__testmultiplegenomes.RAST.CDS.2808 or Psychrobacter_sp._A1_bc48__testmultiplegenomes.RAST.CDS.2988 or Psychrobacter_sp._A1_bc48__testmultiplegenomes.RAST.CDS.513.
- O2 + L-Aspartate -> H2O2 + H+ + Iminoaspartate in the cytosol_0. L aspartate oxygen oxidoreductase (EC 1.4.3.16), encoded by Psychrobacter_sp._A1_bc48__testmultiplegenomes.RAST.CDS.977.
- Glycerone-phosphate + Iminoaspartate -> 2 H2O + Phosphate + Quinolinate in the cytosol_0. glycerone phosphate iminosuccinate alkyltransferase cyclizing (EC 2.5.1.72), encoded by Psychrobacter_sp._A1_bc48__testmultiplegenomes.RAST.CDS.978.

Genes: Psychrobacter_sp._A1_bc48__testmultiplegenomes.RAST.CDS.908, Psychrobacter_sp._A1_bc48__testmultiplegenomes.RAST.CDS.1317, Psychrobacter_sp._A1_bc48__testmultiplegenomes.RAST.CDS.907, Psychrobacter_sp._A1_bc48__testmultiplegenomes.RAST.CDS.909, Psychrobacter_sp._A1_bc48__testmultiplegenomes.RAST.CDS.2383, Psychrobacter_sp._A1_bc48__testmultiplegenomes.RAST.CDS.978, Psychrobacter_sp._A1_bc48__testmultiplegenomes.RAST.CDS.2511, Psychrobacter_sp._A1_bc48__testmultiplegenomes.RAST.CDS.3053, Psychrobacter_sp._A1_bc48__testmultiplegenomes.RAST.CDS.460, Psychrobacter_sp._A1_bc48__testmultiplegenomes.RAST.CDS.981, Psychrobacter_sp._A1_bc48__testmultiplegenomes.RAST.CDS.2989, Psychrobacter_sp._A1_bc48__testmultiplegenomes.RAST.CDS.513, Psychrobacter_sp._A1_bc48__testmultiplegenomes.RAST.CDS.2808, Psychrobacter_sp._A1_bc48__testmultiplegenomes.RAST.CDS.2988, Psychrobacter_sp._A1_bc48__testmultiplegenomes.RAST.CDS.2108, Psychrobacter_sp._A1_bc48__testmultiplegenomes.RAST.CDS.2205, Psychrobacter_sp._A1_bc48__testmultiplegenomes.RAST.CDS.1686, Psychrobacter_sp._A1_bc48__testmultiplegenomes.RAST.CDS.977, Psychrobacter_sp._A1_bc48__testmultiplegenomes.RAST.CDS.609

Subsystem: Nicotinate and nicotinamide metabolism